One subsystem of SRR9274708.asm1 (Gibbons-Lab/2021_microbiome_course_data), a genome-scale metabolic model of an organism or community that the file does not name: 18 reactions and 16 genes.
The model file names no subsystems; reactions are grouped by the subsystem or pathway that their identifiers have in BiGG, VMH, KEGG or MetaCyc, so a group may be only a fragment of its pathway.

1. Dihydroxy-acid dehydratase (2,3-dihydroxy-3-methylbutanoate), EC 4.2.1.9
   (R)-2,3-Dihydroxy-3-methylbutanoate → 3-Methyl-2-oxobutanoate + H2O  (cytosol)
   Genes: k141_9_7
   Rhea 24809, 24810; KEGG R04441; MetaNetX MNXR97358

2. 2-isopropylmalate synthase, EC 2.3.3.13
   3-Methyl-2-oxobutanoate + Acetyl-CoA + H2O → 3-Carboxy-3-hydroxy-4-methylpentanoate + Coenzyme A + H+  (cytosol)
   Genes: k141_5_21
   Rhea 21524, 21525; KEGG R01213; MetaNetX MNXR100879

3. 2-isopropylmalate hydratase, EC 4.2.1.33
   2-Isopropylmaleate + H2O ⇌ 3-Carboxy-3-hydroxy-4-methylpentanoate  (cytosol)
   Genes: k141_34_28 or k141_34_29 or (k141_34_28 and k141_34_29)
   Rhea 16293, 16294; KEGG R03968; MetaNetX MNXR100826

4. Valine transaminase, EC 2.6.1.42, 2.6.1.6
   2-Oxoglutarate + L-Valine ⇌ 3-Methyl-2-oxobutanoate + L-Glutamate  (cytosol)
   Genes: k141_48_83
   Rhea 24813, 24814; KEGG R01214; MetaNetX MNXR96230

5. Valine-pyruvate aminotransferase, EC 2.6.1.66
   3-Methyl-2-oxobutanoate + L-Alanine ⇌ Pyruvate + L-Valine  (cytosol)
   Genes: k141_47_41 or k141_58_34
   Rhea 22912, 22913; KEGG R01215; MetaNetX MNXR105217

6. 2-aceto-2-hydroxybutanoate synthase, EC 2.2.1.6
   2-Oxobutanoate + H+ + Pyruvate → (S)-2-Aceto-2-hydroxybutanoate + CO2  (cytosol)
   Genes: k141_19_12 or k141_19_13 or (k141_19_12 and k141_19_13)
   Rhea 27654, 27655; KEGG R08648; MetaNetX MNXR95260

7. Ketol-acid reductoisomerase (2-Acetolactate), EC 1.1.1.86
   (S)-2-Aceto-2-hydroxybutanoate + H+ + Nicotinamide adenine dinucleotide phosphate - reduced ⇌ (R)-2,3-Dihydroxy-3-methylpentanoate + Nicotinamide adenine dinucleotide phosphate  (cytosol)
   Genes: k141_5_56 or k141_5_57
   Rhea 13493, 13494; MetaNetX MNXR100902

8. Dihydroxy-acid dehydratase (2,3-dihydroxy-3-methylpentanoate), EC 4.2.1.9
   (R)-2,3-Dihydroxy-3-methylpentanoate → (S)-3-Methyl-2-oxopentanoate + H2O  (cytosol)
   Genes: k141_9_7
   Rhea 27694, 27695; KEGG R05070; MetaNetX MNXR97359

9. Isoleucine transaminase, EC 2.6.1.42
   2-Oxoglutarate + L-Isoleucine ⇌ (S)-3-Methyl-2-oxopentanoate + L-Glutamate  (cytosol)
   Genes: k141_48_83
   Rhea 24801, 24802; KEGG R02199; MetaNetX MNXR96228

10. Leucine transaminase, EC 2.6.1.42, 2.6.1.6, 2.6.1.67
   2-Oxoglutarate + L-Leucine ⇌ 4-Methyl-2-oxopentanoate + L-Glutamate  (cytosol)
   Genes: k141_48_83
   Rhea 18321, 18322; KEGG R01090; MetaNetX MNXR96229

11. Acetolactate synthase, EC 2.2.1.6
   H+ + 2 Pyruvate → (S)-2-Acetolactate + CO2  (cytosol)
   Genes: k141_19_12 or k141_19_13 or (k141_19_12 and k141_19_13)
   Rhea 25249, 25250; KEGG R00226; MetaNetX MNXR95271

12. Ketol-acid reductoisomerase (2,3-dihydroxy-3-methylbutanoate), EC 1.1.1.383, 1.1.1.86
   (R)-2,3-Dihydroxy-3-methylbutanoate + Nicotinamide adenine dinucleotide phosphate ⇌ (S)-2-Acetolactate + H+ + Nicotinamide adenine dinucleotide phosphate - reduced  (cytosol)
   Genes: k141_5_56 or k141_5_57
   Rhea 22068, 22069; KEGG R04439; MetaNetX MNXR97523

13. IBHH
   2 methylbutyraldehyde + Nicotinamide adenine dinucleotide - reduced ⇌ H+ + Isobutanol + Nicotinamide adenine dinucleotide  (cytosol)
   Genes: k141_39_24 or k141_41_50

14. 3-isopropylmalate dehydrogenase, EC 1.1.1.85
   3-Carboxy-2-hydroxy-4-methylpentanoate + Nicotinamide adenine dinucleotide → 3-Carboxy-4-methyl-2-oxopentanoate + H+ + Nicotinamide adenine dinucleotide - reduced  (cytosol)
   Genes: k141_40_49
   Rhea 10892, 10893; KEGG R04426; MetaNetX MNXR100878

15. 2-Oxo-4-methyl-3-carboxypentanoate decarboxylation, EC 1.1.1.85
   3-Carboxy-4-methyl-2-oxopentanoate + H+ → 4-Methyl-2-oxopentanoate + CO2  (cytosol)
   Genes: k141_40_49 (can also be spontaneous)
   Rhea 25078, 25079; KEGG R01652; MetaNetX MNXR102180

16. 3-isopropylmalate dehydratase, EC 4.2.1.33
   3-Carboxy-2-hydroxy-4-methylpentanoate ⇌ 2-Isopropylmaleate + H2O  (cytosol)
   Genes: k141_34_28 or k141_34_29 or (k141_34_28 and k141_34_29)
   Rhea 10676, 10677; KEGG R04001; MetaNetX MNXR100827

17. L-threonine deaminase, EC 4.3.1.19
   L-Threonine → 2-Oxobutanoate + Ammonium  (cytosol)
   Genes: k141_11_2 or k141_19_12 or k141_19_13 or k141_58_158
   Rhea 22108, 22109; KEGG R00996; MetaNetX MNXR104714

18. Isoleucine biosynthesi step i
   2-Oxobutanoate + Hydroxy ethyl Thiamin diphosphate → (S)-2-Aceto-2-hydroxybutanoate + Thiamine diphosphate  (cytosol)
   Genes: k141_19_13 or (k141_19_12 and k141_19_13)
   MetaNetX MNXR105294

Genes: k141_19_12, k141_19_13, k141_9_7, k141_39_24, k141_41_50, k141_48_83, k141_40_49, k141_34_28, k141_34_29, k141_5_21, k141_5_56, k141_5_57, k141_11_2, k141_58_158, k141_47_41, k141_58_34

Subsystem: Valine, leucine, and isoleucine metabolism